Organism: Homo sapiens
Category: Metabolite Pathway / Metabolic

Summary:
A triglyceride (TG, triacylglycerol, TAG, or triacylglyceride) is an ester derived from glycerol and three fatty acids. Triglycerides are the main constituents of body fat in humans and other animals, as well as vegetable fat. They are also present in the blood to enable the bidirectional transference of adipose fat and blood glucose from the liver, and are a major component of human skin oils. (Wikipedia) De novo biosynthesis of triglycerides is also known as the phosphatidic acid pathway, and it is mainly associated with the liver and adipose tissue. All membrane-localized enzymes are coloured dark green in the image. First, dihydroxyacetone phosphate (or glycerone phosphate) from glycolysis is used by the cytosolic enzyme glycerol-3-phosphate dehydrogenase [NAD(+)] to synthesize sn-glycerol 3-phosphate. Second, the mitochondrial outer membrane enzyme glycerol-3-phosphate acyltransferase esterifies an acyl-group to the sn-1 position of sn-glycerol 3-phosphate to form 1-acyl-sn-glycerol 3-phosphate (lysophosphatidic acid or LPA). The next three steps are localized to the endoplasmic reticulum membrane. The enzyme 1-acyl-sn-glycerol-3-phosphate acyltransferase converts LPA into phosphatidic acid (1,2-diacyl-sn-glycerol 3-phosphate) by esterifying an acyl-group to the sn-2 position of the glycerol backbone. Next, magnesium-dependent phosphatidate phosphatase catalyzes the conversion of phosphatidic acid into diacylglycerol. Last, the enzyme diacylglycerol O-acyltransferase synthesizes triacylglycerol from diacylglycerol and a fatty acyl-CoA.

Steps:
1. NADH + Dihydroxyacetone phosphate + Hydrogen Ion => NAD + Glycerol 3-phosphate; enzyme: Glycerol-3-phosphate dehydrogenase [NAD(+)], cytoplasmic (GPD1)
2. Tetradecanoyl-CoA + Glycerol 3-phosphate => Coenzyme A + LPA(14:0/0:0); enzyme: Glycerol-3-phosphate acyltransferase 1, mitochondrial (GPAM)
3. Gondoyl-CoA + LPA(14:0/0:0) => Coenzyme A + PA(14:0/20:1(11Z)); enzyme: 1-acyl-sn-glycerol-3-phosphate acyltransferase alpha (AGPAT1)
4. Water + PA(14:0/20:1(11Z)) => DG(14:0/20:1(11Z)/0:0) + Phosphate; enzyme: Phosphatidate phosphatase LPIN1 (LPIN1)
5. DG(14:0/20:1(11Z)/0:0) + cis-Vaccenoyl-CoA => Coenzyme A + TG(14:0/20:1(11Z)/18:1(11Z)); enzyme: Diacylglycerol O-acyltransferase 1 (DGAT1)

Linked pathways:
Glycolysis via Dihydroxyacetone phosphate

Proteins:
Glycerol-3-phosphate acyltransferase 1, mitochondrial (GPAM, Q9HCL2); Glycerol-3-phosphate dehydrogenase [NAD(+)], cytoplasmic (GPD1, P21695); 1-acyl-sn-glycerol-3-phosphate acyltransferase alpha (AGPAT1, Q99943); Diacylglycerol O-acyltransferase 1 (DGAT1, O75907); Phosphatidate phosphatase LPIN1 (LPIN1, Q14693)

Metabolites:
Coenzyme A; DG(14:0/20:1(11Z)/0:0); Dihydroxyacetone phosphate; Glycerol 3-phosphate; Gondoyl-CoA; Hydrogen Ion; LPA(14:0/0:0); NAD; NADH; PA(14:0/20:1(11Z)); Phosphate; TG(14:0/20:1(11Z)/18:1(11Z)); Tetradecanoyl-CoA; Water; cis-Vaccenoyl-CoA

References:
PMID 18238778, PMID 21873652, PMID 16214399, PMID 8944226, PMID 24549054, PMID 7772607, PMID 14702039, PMID 17974005

Pathway: De Novo Triacylglycerol Biosynthesis TG(14:0/20:1(11Z)/18:1(11Z)) (SMP0016500, PW017375)